One subsystem of 1496.5998.PATRIC.KEGGprot.bhi (csbl/cdifficile_diet_interactions), a genome-scale metabolic model of an organism or community that the file does not name: 15 reactions and 21 genes.
The model file names no subsystems; reactions are grouped by the subsystem or pathway that their identifiers have in BiGG, VMH, KEGG or MetaCyc, so a group may be only a fragment of its pathway.
Gene identifiers with a prefix, such as cdf:CD630_14530, appear to be sequence matches in KEGG and can belong to other species.

1. Dahpsyn-Rxn.N, EC 2.5.1.54, 4.1.2.15
   Phosphoenolpyruvate + H2O + D-Erythrose4-phosphate → DAHP + Phosphate  (cytosol)
   Genes: cdf:CD630_14530 or cdf:CD630_18320

2. 3-Dehydroquinate-Synthase-Rxn.D, EC 4.2.3.4
   DAHP → Phosphate + 5-Dehydroquinate  (cytosol)
   Genes: cdf:CD630_18330

3. 3-DEHYDROQUINATE-DEHYDRATASE-RXN, EC 4.2.1.10
   5-Dehydroquinate ⇌ H2O + 3-Dehydroshikimate  (cytosol)
   Genes: cdf:CD630_22170

4. Shikimate 5-Dehydrogenase, EC 1.1.1.25, 1.1.1.282
   Shikimate + NADP ⇌ 3-Dehydroshikimate + NADPH + H+  (cytosol)
   Genes: ptp:RCA23_c30470 or fpla:A4U99_01790 or cdf:CD630_18370 or cdf:CD630_27080

5. L-arogenate:2-oxoglutarate aminotransferase, EC 2.6.1.57, 2.6.1.78
   Pretyrosine + Oxaloacetate ⇌ Prephenate + L-Aspartate  (cytosol)
   Genes: cdf:CD630_23820 or mdv:C5Q96_00430

6. Prephenate Dehydratase, EC 4.2.1.51, 4.2.1.91
   H+ + Prephenate → H2O + CO2 + Phenylpyruvate  (cytosol)
   Genes: bbay:A4V04_08065 or alq:C7Y71_000395 or cdf:CD630_18360 or fva:FV113G1_16900

7. Prephenate Dehydrogenase, EC 1.3.1.12
   NAD + Prephenate → NADH + CO2 + p-hydroxyphenylpyruvate  (cytosol)
   Genes: cdf:CD630_18390

8. L-Arogenate hydro-lyase (decarboxylating), EC 4.2.1.51, 4.2.1.91
   H+ + Pretyrosine → H2O + CO2 + L-Phenylalanine  (cytosol)
   Genes: bbay:A4V04_08065 or alq:C7Y71_000395 or cdf:CD630_18360 or fva:FV113G1_16900

9. ATP:shikimate 3-phosphotransferase, EC 2.7.1.71
   ATP + Shikimate ⇌ ADP + H+ + 3-phosphoshikimate  (cytosol)
   Genes: cdf:CD630_18380

10. 3-Phosphoshikimate 1-Carboxyvinyltransferase, EC 2.5.1.19
   3-phosphoshikimate + Phosphoenolpyruvate → Phosphate + 5-O--1-Carboxyvinyl-3-phosphoshikimate  (cytosol)
   Genes: cdf:CD630_18340

11. Chorismate Synthase, EC 4.2.3.5
   5-O--1-Carboxyvinyl-3-phosphoshikimate → Phosphate + Chorismate  (cytosol)
   Genes: cdf:CD630_18350

12. ANS, EC 4.1.3.27
   L-Glutamine + Chorismate → Pyruvate + L-Glutamate + H+ + Anthranilate  (cytosol)
   Genes: bba:Bd0234 or sen:SACE_5354

13. ANPRT, EC 2.4.2.18
   Anthranilate + PRPP → N-5-phosphoribosyl-anthranilate + PPi + H+  (cytosol)
   Genes: daa:AKL17_1428

14. Chorismate Pyruvate-Lyase (Amino-Accepting; Anthranilate-Forming), EC 4.1.3.27
   NH3 + Chorismate → H2O + Pyruvate + H+ + Anthranilate  (cytosol)
   Genes: bba:Bd0234 or sen:SACE_5354

15. Chorismate Mutase, EC 5.4.99.5
   Chorismate → Prephenate  (cytosol)
   Genes: cdf:CD630_18360

Genes: cdf:CD630_14530, cdf:CD630_18320, cdf:CD630_23820, mdv:C5Q96_00430, ptp:RCA23_c30470, fpla:A4U99_01790, cdf:CD630_18370, cdf:CD630_27080, daa:AKL17_1428, bba:Bd0234, sen:SACE_5354, cdf:CD630_22170, bbay:A4V04_08065, alq:C7Y71_000395, cdf:CD630_18360, fva:FV113G1_16900, cdf:CD630_18330, cdf:CD630_18350, cdf:CD630_18340, cdf:CD630_18390, cdf:CD630_18380

Subsystem: Phenylalanine, tyrosine and tryptophan biosynthesis